520.1019 (emmamglass/ProbioticsAndWomensHealth): Polycyclic aromatic hydrocarbon degradation
Organism: Bordetella pertussis
4 reactions and 4 genes.
The model file names no subsystems; reactions are grouped by the subsystem or pathway that their identifiers have in BiGG, VMH, KEGG or MetaCyc, so a group may be only a fragment of its pathway.
Identifiers like boj:CBF45_02355 are KEGG genes, often of other species, which seem to stand in for this genome's matching genes.

reaction | equation | compartment | EC | gene rule | PMID
Phthalate,NADH:oxygen oxidoreductase (4,5-hydroxylating) | Phthalate + NADH + O2 + H+ => Phthalate-4,5-cis-dihydrodiol + NAD | cytosol | 1.14.12.7 | boj:CBF45_02355 | -
1-Hydroxy-2-Naphthoate,Nadh:Oxygen Oxidoreductase (2-Hydroxylating, Decarboxylating) | 1-Hydroxy-2-naphthoate + NADH + O2 + 2 H+ => 1,2-Naphthalenediol + H2O + NAD + CO2 | cytosol | 1.14.13.1, 1.14.13.135 | bbx:BBS798_4259 or bpar:BN117_4083 | -
4-Hydroxyphthalate carboxy-lyase | 4-Hydroxyphthalate + H+ => 3-Hydroxybenzoate + CO2 | cytosol | 4.1.1.55 | bpe:BP0683 | -
4,5-Dihydroxyphthalate Carboxy-Lyase (3,4-Dihydroxybenzoate-Forming) | 4,5-Dihydroxyphthalate + H+ => CO2 + Protocatechuate | cytosol | 4.1.1.55 | bpe:BP0683 | -

Genes: boj:CBF45_02355, bbx:BBS798_4259, bpar:BN117_4083, bpe:BP0683